2702.336 (emmamglass/Gardnerella_Pangenome): D-Glutamine and D-glutamate metabolism
Organism: Gardnerella vaginalis
3 reactions and 4 genes.
The model file names no subsystems; reactions are grouped by the subsystem or pathway that their identifiers have in BiGG, VMH, KEGG or MetaCyc, so a group may be only a fragment of its pathway.
The model names genes by KEGG entries, such as gva:HMPREF0424_0440. These are probably homologs, not this organism's own genes.

1. Glutamate Racemase (rxn00193_c), EC 5.1.1.3
   L-Glutamate <=> D-Glutamate  (cytosol)
   Genes: gva:HMPREF0424_0440

2. UDP-N-acetylmuramoyl-L-alanine:D-glutamate ligase(ADP-forming) (rxn02008_c), EC 6.3.2.9
   UDP-N-acetylmuramoyl-L-alanine + ATP + D-Glutamate => UDP-N-acetylmuramoyl-L-alanyl-D-glutamate + ADP + Phosphate + H+  (cytosol)
   Genes: rbh:B4966_12625 or gva:HMPREF0424_1103

3. UDP-N-acetylmuramate:L-alanine ligase (ADP-forming) (rxn02286_c), EC 6.3.2.8
   ATP + L-Alanine + UDP-MurNAc => ADP + Phosphate + H+ + UDP-N-acetylmuramoyl-L-alanine  (cytosol)
   Genes: gva:HMPREF0424_1100

Genes: gva:HMPREF0424_0440, rbh:B4966_12625, gva:HMPREF0424_1103, gva:HMPREF0424_1100